iCN718 strain model 470.1869: Intracellular demand
Organism: Acinetobacter baumannii strain 470.1869
8 reactions.

Boundary reactions, cytosol, leaves the system: L-Methionine; protein; RNA c; Cav c; Phospholipid c; Lipids c; Lps c; Biomass: total.